One subsystem of . (ModelSEED/MicrobiomeNotebooks), a genome-scale metabolic model of Bifidobacterium pseudocatenulatum DSM 20438 = JCM 1200 = LMG 10505: 6 reactions.
The model file names no subsystems; reactions are grouped by the subsystem or pathway that their identifiers have in BiGG, VMH, KEGG or MetaCyc, so a group may be only a fragment of its pathway.

1. ATP:cobinamide Cobeta-adenosyltransferase, EC 2.5.1.17
   ATP + H+ + Cobinamide => Triphosphate + Adenosyl cobinamide  (cytosol)

2. Adenosyl cobinamide kinase, EC 2.7.1.156
   Adenosyl cobinamide + ATP => Adenosyl cobinamide phosphate + ADP + H+  (cytosol)

3. Adenosyl cobinamide phosphate guanyltransferase, EC 2.7.7.62
   GTP + Adenosyl cobinamide phosphate => Adenosylcobinamide-GDP + PPi + H+  (cytosol)

4. Adenosylcobalamin 5'-phosphate synthase, EC 2.7.8.26
   alpha-Ribazole + Adenosylcobinamide-GDP => H+ + GMP + Calomide  (cytosol)

5. Nicotinate-nucleotide:dimethylbenzimidazole phospho-D-ribosyltransferase, EC 2.4.2.21
   Nicotinate ribonucleotide + Dimethylbenzimidazole => H+ + Niacin + alpha-Ribazole 5'-phosphate  (cytosol)

6. alpha-ribazole 5-phosphate phosphatase, EC 3.1.3.73
   alpha-Ribazole 5'-phosphate + H2O => alpha-Ribazole + Phosphate  (cytosol)

Subsystem: Porphyrin and chlorophyll metabolism